Transport, Inner Membrane in Oscillibacter ruminantium GH1
Subsystem of EMBL GEMs Oscillibacter ruminantium GH1, a genome-scale metabolic model of Oscillibacter ruminantium GH1. It holds 103 reactions and 31 genes.
The model file names no subsystems; reactions are grouped by the subsystem or pathway that their identifiers have in BiGG, VMH, KEGG or MetaCyc, so a group may be only a fragment of its pathway.

reaction | equation | compartment | EC | gene rule | PMID
1,2 diacylglycerol transport via flipping (periplasm to cytoplasm, n-C12:0) | 1,2-Diacyl-sn-glycerol (didodecanoyl, n-C12:0) [periplasm] -> 1,2-Diacyl-sn-glycerol (didodecanoyl, n-C12:0) [cytosol] | several | - | - | -
1,2 diacylglycerol transport via flipping (periplasm to cytoplasm, n-C14:0) | 1,2-Diacyl-sn-glycerol (ditetradecanoyl, n-C14:0) [periplasm] -> 1,2-Diacyl-sn-glycerol (ditetradecanoyl, n-C14:0) [cytosol] | several | - | - | -
1,2 diacylglycerol transport via flipping (periplasm to cytoplasm, n-C14:1) | 1,2-Diacyl-sn-glycerol (ditetradec-7-enoyl, n-C14:1) [periplasm] -> 1,2-Diacyl-sn-glycerol (ditetradec-7-enoyl, n-C14:1) [cytosol] | several | - | - | -
1,2 diacylglycerol transport via flipping (periplasm to cytoplasm, n-C16:0) | 1,2-Diacyl-sn-glycerol (dihexadecanoyl, n-C16:0) [periplasm] -> 1,2-Diacyl-sn-glycerol (dihexadecanoyl, n-C16:0) [cytosol] | several | - | - | -
1,2 diacylglycerol transport via flipping (periplasm to cytoplasm, n-C16:1) | 1,2-Diacyl-sn-glycerol (dihexadec-9-enoyl, n-C16:1) [periplasm] -> 1,2-Diacyl-sn-glycerol (dihexadec-9-enoyl, n-C16:1) [cytosol] | several | - | - | -
1,2 diacylglycerol transport via flipping (periplasm to cytoplasm, n-C18:0) | 1,2-Diacyl-sn-glycerol (dioctadecanoyl, n-C18:0) [periplasm] -> 1,2-Diacyl-sn-glycerol (dioctadecanoyl, n-C18:0) [cytosol] | several | - | - | -
1,2 diacylglycerol transport via flipping (periplasm to cytoplasm, n-C18:1) | 1,2-Diacyl-sn-glycerol (dioctadec-11-enoyl, n-C18:1) [periplasm] -> 1,2-Diacyl-sn-glycerol (dioctadec-11-enoyl, n-C18:1) [cytosol] | several | - | - | -
2-Acyl-sn-glycero-3-phosphatidate (n-C12:0) transporter via facilitated diffusion (periplasm) | 2-dodecanoyl-sn-glycerol 3-phosphate [periplasm] -> 2-dodecanoyl-sn-glycerol 3-phosphate [cytosol] | several | - | - | -
2-Acyl-sn-glycero-3-phosphatidate (n-C14:0) transporter via facilitated diffusion (periplasm) | 2-tetradecanoyl-sn-glycerol 3-phosphate [periplasm] -> 2-tetradecanoyl-sn-glycerol 3-phosphate [cytosol] | several | - | - | -
2-Acyl-sn-glycero-3-phosphatidate (n-C14:1) transporter via facilitated diffusion (periplasm) | 2-tetradec-7-enoyl-sn-glycerol 3-phosphate [periplasm] -> 2-tetradec-7-enoyl-sn-glycerol 3-phosphate [cytosol] | several | - | - | -
2-Acyl-sn-glycero-3-phosphatidate (n-C16:1) transporter via facilitated diffusion (periplasm) | 2-hexadec-9-enoyl-sn-glycerol 3-phosphate [periplasm] -> 2-hexadec-9-enoyl-sn-glycerol 3-phosphate [cytosol] | several | - | - | -
2-Acyl-sn-glycero-3-phosphatidate (n-C18:0) transporter via facilitated diffusion (periplasm) | 2-octadecanoyl-sn-glycerol 3-phosphate [periplasm] -> 2-octadecanoyl-sn-glycerol 3-phosphate [cytosol] | several | - | - | -
2-Acyl-sn-glycero-3-phosphatidate (n-C18:1) transporter via facilitated diffusion (periplasm) | 2-octadec-11-enoyl-sn-glycerol 3-phosphate [periplasm] -> 2-octadec-11-enoyl-sn-glycerol 3-phosphate [cytosol] | several | - | - | -
2-Acyl-sn-glycero-3-phosphoethanolamine (n-C12:0) transporter via facilitated diffusion (periplasm) | 2-Acyl-sn-glycero-3-phosphoethanolamine (n-C12:0) [periplasm] -> 2-Acyl-sn-glycero-3-phosphoethanolamine (n-C12:0) [cytosol] | several | - | - | -
2-Acyl-sn-glycero-3-phosphoethanolamine (n-C14:0) transporter via facilitated diffusion (periplasm) | 2-Acyl-sn-glycero-3-phosphoethanolamine (n-C14:0) [periplasm] -> 2-Acyl-sn-glycero-3-phosphoethanolamine (n-C14:0) [cytosol] | several | - | - | -
2-Acyl-sn-glycero-3-phosphoethanolamine (n-C14:1) transporter via facilitated diffusion (periplasm) | 2-Acyl-sn-glycero-3-phosphoethanolamine (n-C14:1) [periplasm] -> 2-Acyl-sn-glycero-3-phosphoethanolamine (n-C14:1) [cytosol] | several | - | - | -
2-Acyl-sn-glycero-3-phosphoethanolamine (n-C16:0) transporter via facilitated diffusion (periplasm) | 2-Acyl-sn-glycero-3-phosphoethanolamine (n-C16:0) [periplasm] -> 2-Acyl-sn-glycero-3-phosphoethanolamine (n-C16:0) [cytosol] | several | - | - | -
2-Acyl-sn-glycero-3-phosphoethanolamine (n-C16:1) transporter via facilitated diffusion (periplasm) | 2-Acyl-sn-glycero-3-phosphoethanolamine (n-C16:1) [periplasm] -> 2-Acyl-sn-glycero-3-phosphoethanolamine (n-C16:1) [cytosol] | several | - | - | -
2-Acyl-sn-glycero-3-phosphoethanolamine (n-C18:0) transporter via facilitated diffusion (periplasm) | 2-Acyl-sn-glycero-3-phosphoethanolamine (n-C18:0) [periplasm] -> 2-Acyl-sn-glycero-3-phosphoethanolamine (n-C18:0) [cytosol] | several | - | - | -
2-Acyl-sn-glycero-3-phosphoethanolamine (n-C18:1) transporter via facilitated diffusion (periplasm) | 2-Acyl-sn-glycero-3-phosphoethanolamine (n-C18:1) [periplasm] -> 2-Acyl-sn-glycero-3-phosphoethanolamine (n-C18:1) [cytosol] | several | - | - | -
2-oxobutanoate transport out via proton symport (periplasm) | 2-Oxobutanoate [cytosol] + H+ [cytosol] -> H+ [periplasm] + 2-Oxobutanoate [periplasm] | several | - | - | -
Na+/Isovalerate symport (periplasm) | Sodium [periplasm] + 3-Methylbutanoic acid [periplasm] -> Sodium [cytosol] + 3-Methylbutanoic acid [cytosol] | several | - | - | -
4 hydroxyphenylacetate transport in via proton symport periplasm | H+ [periplasm] + 4-Hydroxyphenylacetate [periplasm] -> H+ [cytosol] + 4-Hydroxyphenylacetate [cytosol] | several | - | WP_081579624.1 | -
Arsenite transporter via sodium antiport (periplasm) | Arsenite [cytosol] + Sodium [periplasm] -> Sodium [cytosol] + Arsenite [periplasm] | several | - | WP_018213997.1 | -
Aspartate transport via proton symport (2 H) (periplasm) | L-Aspartate [periplasm] + 2 H+ [periplasm] -> L-Aspartate [cytosol] + 2 H+ [cytosol] | several | - | WP_040663469.1 | -
CO2 transporter via diffusion (periplasm) | CO2 [periplasm] <-> CO2 [cytosol] | several | - | none (spontaneous) | -
Copper transport via ABC system (periplasm) | ATP [cytosol] + H2O [cytosol] + Cu2+ [periplasm] -> ADP [cytosol] + Cu2+ [cytosol] + H+ [cytosol] + Phosphate [cytosol] | several | 3.6.3.4 | WP_040658532.1 and WP_040659474.1 and WP_040660785.1 | -
L-cysteine export via facilitated transport | L-Cysteine [cytosol] -> L-Cysteine [periplasm] | several | - | WP_040659473.1 | -
D-arabinose transport via proton antiport (periplasm) | H+ [periplasm] + D Arabinose [cytosol] -> H+ [cytosol] + D Arabinose [periplasm] | several | - | WP_040664072.1 | -
2-dehydro-3-deoxy-D-gluconate transport via proton symport, reversible (periplasm) | 2-Dehydro-3-deoxy-D-gluconate [periplasm] + H+ [periplasm] <-> 2-Dehydro-3-deoxy-D-gluconate [cytosol] + H+ [cytosol] | several | - | WP_040658632.1 | -
Iron (II) transport via ABC system (GTP) (periplasm) | GTP [cytosol] + H2O [cytosol] + Fe2+ [periplasm] -> Fe2+ [cytosol] + GDP [cytosol] + H+ [cytosol] + Phosphate [cytosol] | several | - | WP_040659430.1 | -
Iron (III) transport via ABC system (GTP) (periplasm) | GTP [cytosol] + H2O [cytosol] + Fe3+ [periplasm] -> Fe3+ [cytosol] + GDP [cytosol] + H+ [cytosol] + Phosphate [cytosol] | several | - | WP_040659430.1 | -
Enterochelin transport2 via ABC system periplasm | ATP [cytosol] + Enterochelin [cytosol] + H2O [cytosol] -> ADP [cytosol] + H+ [cytosol] + Phosphate [cytosol] + Enterochelin [periplasm] | several | - | WP_040661671.1 | -
Fumarate transport via proton symport (2 H) (periplasm) | Fumarate [periplasm] + 2 H+ [periplasm] -> Fumarate [cytosol] + 2 H+ [cytosol] | several | - | WP_040663469.1 | -
D-galactose transport via ABC system (periplasm) | ATP [cytosol] + H2O [cytosol] + D-Galactose [periplasm] -> ADP [cytosol] + D-Galactose [cytosol] + H+ [cytosol] + Phosphate [cytosol] | several | 3.6.3.17 | WP_040660822.1 and WP_040660824.1 and WP_051131607.1 | -
L-galactonate transport via proton symport (periplasm) | L-Galactonate [periplasm] + H+ [periplasm] -> L-Galactonate [cytosol] + H+ [cytosol] | several | - | - | -
D-glucose transport via ABC system (periplasm) | ATP [cytosol] + H2O [cytosol] + D-Glucose [periplasm] -> ADP [cytosol] + D-Glucose [cytosol] + H+ [cytosol] + Phosphate [cytosol] | several | 3.6.3.17 | WP_040660822.1 and WP_040660824.1 and WP_051131607.1 | -
L-glutamate transport via proton symport, reversible (periplasm) | L-Glutamate [periplasm] + H+ [periplasm] <-> L-Glutamate [cytosol] + H+ [cytosol] | several | - | - | -
Na+/glutamate symport (periplasm) | L-Glutamate [periplasm] + Sodium [periplasm] -> L-Glutamate [cytosol] + Sodium [cytosol] | several | - | WP_040663080.1 | -
Glycolate transport via proton symport, reversible (periplasm) | Glycolate [periplasm] + H+ [periplasm] <-> Glycolate [cytosol] + H+ [cytosol] | several | - | WP_040659268.1 | -
Glycerol transport via channel (periplasm) | Glycerol [cytosol] <-> Glycerol [periplasm] | several | - | none (spontaneous) | -
Guanine transport via diffusion (periplasm) | Guanine [periplasm] <-> Guanine [cytosol] | several | - | WP_040662030.1 | -
H2O transport via diffusion (periplasm) | H2O [periplasm] <-> H2O [cytosol] | several | - | none (spontaneous) | -
Hydrogen transport diffusion (periplasm) | H2 [periplasm] <-> H2 [cytosol] | several | - | none (spontaneous) | -
L-histidine transport via ABC system (periplasm) | ATP [cytosol] + H2O [cytosol] + L-Histidine [periplasm] -> ADP [cytosol] + H+ [cytosol] + L-Histidine [cytosol] + Phosphate [cytosol] | several | 3.6.3.21 | WP_040661414.1 and WP_051131483.1 | -
L-histidine reversible transport via proton symport (periplasm) | H+ [periplasm] + L-Histidine [periplasm] <-> H+ [cytosol] + L-Histidine [cytosol] | several | - | - | -
Isethionate transport via ABC system (periplasm) | ATP [cytosol] + H2O [cytosol] + Isethionic acid [periplasm] -> ADP [cytosol] + H+ [cytosol] + Isethionic acid [cytosol] + Phosphate [cytosol] | several | - | WP_040658651.1 and WP_040660418.1 and WP_051131467.1 | -
KDO(2)-lipid IV A transport via ABC system (periplasm) | ATP [cytosol] + H2O [cytosol] + KDO(2)-lipid IV(A) [cytosol] -> ADP [cytosol] + H+ [cytosol] + Phosphate [cytosol] + KDO(2)-lipid IV(A) [periplasm] | several | - | WP_040662312.1 or WP_040663419.1 | -
L-alanyl-L-glutamate transport in via proton symport (periplasm) | L-alanine-L-glutamate [periplasm] + H+ [periplasm] -> L-alanine-L-glutamate [cytosol] + H+ [cytosol] | several | - | - | -
L-lysine transport via ABC system (periplasm) | ATP [cytosol] + H2O [cytosol] + L-Lysine [periplasm] -> ADP [cytosol] + H+ [cytosol] + L-Lysine [cytosol] + Phosphate [cytosol] | several | 3.6.3.21 | WP_040661414.1 and WP_051131483.1 | -
Malate transport via proton symport (2 H) (periplasm) | 2 H+ [periplasm] + L-Malate [periplasm] -> 2 H+ [cytosol] + L-Malate [cytosol] | several | - | WP_040663469.1 | -
Methanol reversible transport via diffusion (periplasm) | Methanol [periplasm] <-> Methanol [cytosol] | several | - | none (spontaneous) | -
Methanesulfonate transport via ABC system (periplasm) | ATP [cytosol] + H2O [cytosol] + Methanesulfonate [periplasm] -> ADP [cytosol] + H+ [cytosol] + Methanesulfonate [cytosol] + Phosphate [cytosol] | several | - | WP_040658651.1 and WP_040660418.1 and WP_051131467.1 | -
Nickel transport out via antiport (periplasm) | Nickel [cytosol] + H+ [periplasm] + Potassium [periplasm] -> H+ [cytosol] + Potassium [cytosol] + Nickel [periplasm] | several | - | - | -
Nitrate transport in via proton symport (periplasm) | H+ [periplasm] + Nitrate [periplasm] -> H+ [cytosol] + Nitrate [cytosol] | several | - | - | -
Oxalate:Formate antiporter (periplasm) | Formate [cytosol] + Oxalate [periplasm] <-> Oxalate [cytosol] + Formate [periplasm] | several | - | - | -
Phosphatidate transport via ABC system (n-C12:0, periplasm) | ATP [cytosol] + H2O [cytosol] + 1,2-didodecanoyl-sn-glycerol 3-phosphate [cytosol] -> ADP [cytosol] + H+ [cytosol] + Phosphate [cytosol] + 1,2-didodecanoyl-sn-glycerol 3-phosphate [periplasm] | several | - | WP_040662312.1 or WP_040663419.1 | -
Phosphatidate transport via ABC system (n-C14:0, periplasm) | ATP [cytosol] + H2O [cytosol] + 1,2-ditetradecanoyl-sn-glycerol 3-phosphate [cytosol] -> ADP [cytosol] + H+ [cytosol] + Phosphate [cytosol] + 1,2-ditetradecanoyl-sn-glycerol 3-phosphate [periplasm] | several | - | WP_040662312.1 or WP_040663419.1 | -
Phosphatidate transport via ABC system (n-C16:0, periplasm) | ATP [cytosol] + H2O [cytosol] + 1,2-dihexadecanoyl-sn-glycerol 3-phosphate [cytosol] -> ADP [cytosol] + H+ [cytosol] + Phosphate [cytosol] + 1,2-dihexadecanoyl-sn-glycerol 3-phosphate [periplasm] | several | - | WP_040662312.1 or WP_040663419.1 | -
Phosphatidate transport via ABC system (n-C16:1, periplasm) | ATP [cytosol] + H2O [cytosol] + 1,2-dihexadec-9-enoyl-sn-glycerol 3-phosphate [cytosol] -> ADP [cytosol] + H+ [cytosol] + Phosphate [cytosol] + 1,2-dihexadec-9-enoyl-sn-glycerol 3-phosphate [periplasm] | several | - | WP_040662312.1 or WP_040663419.1 | -
Phosphatidate transport via ABC system (n-C18:1, periplasm) | ATP [cytosol] + H2O [cytosol] + 1,2-dioctadec-11-enoyl-sn-glycerol 3-phosphate [cytosol] -> ADP [cytosol] + H+ [cytosol] + Phosphate [cytosol] + 1,2-dioctadec-11-enoyl-sn-glycerol 3-phosphate [periplasm] | several | - | WP_040662312.1 or WP_040663419.1 | -
Phosphatidylethanolamine transport via ABC system (n-C12:0, periplasm) | ATP [cytosol] + H2O [cytosol] + Phosphatidylethanolamine (didodecanoyl, n-C12:0) [cytosol] -> ADP [cytosol] + H+ [cytosol] + Phosphate [cytosol] + Phosphatidylethanolamine (didodecanoyl, n-C12:0) [periplasm] | several | - | WP_040662312.1 or WP_040663419.1 | -
Phosphatidylethanolamine transport via ABC system (n-C14:0, periplasm) | ATP [cytosol] + H2O [cytosol] + Phosphatidylethanolamine (ditetradecanoyl, n-C14:0) [cytosol] -> ADP [cytosol] + H+ [cytosol] + Phosphate [cytosol] + Phosphatidylethanolamine (ditetradecanoyl, n-C14:0) [periplasm] | several | - | WP_040662312.1 or WP_040663419.1 | -
Phosphatidylethanolamine transport via ABC system (n-C14:1, periplasm) | ATP [cytosol] + H2O [cytosol] + Phosphatidylethanolamine (ditetradec-7-enoyl, n-C14:1) [cytosol] -> ADP [cytosol] + H+ [cytosol] + Phosphate [cytosol] + Phosphatidylethanolamine (ditetradec-7-enoyl, n-C14:1) [periplasm] | several | - | WP_040662312.1 or WP_040663419.1 | -
Phosphatidylethanolamine transport via ABC system (n-C16:0, periplasm) | ATP [cytosol] + H2O [cytosol] + Phosphatidylethanolamine (dihexadecanoyl, n-C16:0) [cytosol] -> ADP [cytosol] + H+ [cytosol] + Phosphate [cytosol] + Phosphatidylethanolamine (dihexadecanoyl, n-C16:0) [periplasm] | several | - | WP_040662312.1 or WP_040663419.1 | -
Phosphatidylethanolamine transport via ABC system (n-C16:1, periplasm) | ATP [cytosol] + H2O [cytosol] + Phosphatidylethanolamine (dihexadec-9enoyl, n-C16:1) [cytosol] -> ADP [cytosol] + H+ [cytosol] + Phosphate [cytosol] + Phosphatidylethanolamine (dihexadec-9enoyl, n-C16:1) [periplasm] | several | - | WP_040662312.1 or WP_040663419.1 | -
Phosphatidylethanolamine transport via ABC system (n-C18:0, periplasm) | ATP [cytosol] + H2O [cytosol] + Phosphatidylethanolamine (dioctadecanoyl, n-C18:0) [cytosol] -> ADP [cytosol] + H+ [cytosol] + Phosphate [cytosol] + Phosphatidylethanolamine (dioctadecanoyl, n-C18:0) [periplasm] | several | - | WP_040662312.1 or WP_040663419.1 | -
Phosphatidylethanolamine transport via ABC system (n-C18:1, periplasm) | ATP [cytosol] + H2O [cytosol] + Phosphatidylethanolamine (dioctadec-11-enoyl, n-C18:1) [cytosol] -> ADP [cytosol] + H+ [cytosol] + Phosphate [cytosol] + Phosphatidylethanolamine (dioctadec-11-enoyl, n-C18:1) [periplasm] | several | - | WP_040662312.1 or WP_040663419.1 | -
Phosphatidylglycerol transport via ABC system (n-C12:0, periplasm) | ATP [cytosol] + H2O [cytosol] + Phosphatidylglycerol (didodecanoyl, n-C12:0) [cytosol] -> ADP [cytosol] + H+ [cytosol] + Phosphate [cytosol] + Phosphatidylglycerol (didodecanoyl, n-C12:0) [periplasm] | several | - | WP_040662312.1 or WP_040663419.1 | -
Phosphatidylglycerol transport via ABC system (n-C14:0, periplasm) | ATP [cytosol] + H2O [cytosol] + Phosphatidylglycerol (ditetradecanoyl, n-C14:0) [cytosol] -> ADP [cytosol] + H+ [cytosol] + Phosphate [cytosol] + Phosphatidylglycerol (ditetradecanoyl, n-C14:0) [periplasm] | several | - | WP_040662312.1 or WP_040663419.1 | -
Phosphatidylglycerol transport via ABC system (n-C14:1, periplasm) | ATP [cytosol] + H2O [cytosol] + Phosphatidylglycerol (ditetradec-7-enoyl, n-C14:1) [cytosol] -> ADP [cytosol] + H+ [cytosol] + Phosphate [cytosol] + Phosphatidylglycerol (ditetradec-7-enoyl, n-C14:1) [periplasm] | several | - | WP_040662312.1 or WP_040663419.1 | -
Phosphatidylglycerol transport via ABC system (n-C16:0, periplasm) | ATP [cytosol] + H2O [cytosol] + Phosphatidylglycerol (dihexadecanoyl, n-C16:0) [cytosol] -> ADP [cytosol] + H+ [cytosol] + Phosphate [cytosol] + Phosphatidylglycerol (dihexadecanoyl, n-C16:0) [periplasm] | several | - | WP_040662312.1 or WP_040663419.1 | -
Phosphatidylglycerol transport via ABC system (n-C16:1, periplasm) | ATP [cytosol] + H2O [cytosol] + Phosphatidylglycerol (dihexadec-9-enoyl, n-C16:1) [cytosol] -> ADP [cytosol] + H+ [cytosol] + Phosphate [cytosol] + Phosphatidylglycerol (dihexadec-9-enoyl, n-C16:1) [periplasm] | several | - | WP_040662312.1 or WP_040663419.1 | -
Phosphatidylglycerol transport via ABC system (n-C18:0, periplasm) | ATP [cytosol] + H2O [cytosol] + Phosphatidylglycerol (dioctadecanoyl, n-C18:0) [cytosol] -> ADP [cytosol] + H+ [cytosol] + Phosphate [cytosol] + Phosphatidylglycerol (dioctadecanoyl, n-C18:0) [periplasm] | several | - | WP_040662312.1 or WP_040663419.1 | -
Phosphatidylglycerol transport via ABC system (n-C18:1, periplasm) | ATP [cytosol] + H2O [cytosol] + Phosphatidylglycerol (dioctadec-11-enoyl, n-C18:1) [cytosol] -> ADP [cytosol] + H+ [cytosol] + Phosphate [cytosol] + Phosphatidylglycerol (dioctadec-11-enoyl, n-C18:1) [periplasm] | several | - | WP_040662312.1 or WP_040663419.1 | -
Phosphatidylglycerophosphate transport via ABC system (n-C12:0, periplasm) | ATP [cytosol] + H2O [cytosol] + Phosphatidylglycerophosphate (didodecanoyl, n-C12:0) [cytosol] -> ADP [cytosol] + H+ [cytosol] + Phosphate [cytosol] + Phosphatidylglycerophosphate (didodecanoyl, n-C12:0) [periplasm] | several | - | WP_040662312.1 or WP_040663419.1 | -
Phosphatidylglycerophosphate transport via ABC system (n-C14:0, periplasm) | ATP [cytosol] + H2O [cytosol] + Phosphatidylglycerophosphate (ditetradecanoyl, n-C14:0) [cytosol] -> ADP [cytosol] + H+ [cytosol] + Phosphate [cytosol] + Phosphatidylglycerophosphate (ditetradecanoyl, n-C14:0) [periplasm] | several | - | WP_040662312.1 or WP_040663419.1 | -
Phosphatidylglycerophosphate transport via ABC system (n-C14:1, periplasm) | ATP [cytosol] + H2O [cytosol] + Phosphatidylglycerophosphate (ditetradec-7-enoyl, n-C14:1) [cytosol] -> ADP [cytosol] + H+ [cytosol] + Phosphate [cytosol] + Phosphatidylglycerophosphate (ditetradec-7-enoyl, n-C14:1) [periplasm] | several | - | WP_040662312.1 or WP_040663419.1 | -
Phosphatidylglycerophosphate transport via ABC system (n-C16:0, periplasm) | ATP [cytosol] + H2O [cytosol] + Phosphatidylglycerophosphate (dihexadecanoyl, n-C16:0) [cytosol] -> ADP [cytosol] + H+ [cytosol] + Phosphate [cytosol] + Phosphatidylglycerophosphate (dihexadecanoyl, n-C16:0) [periplasm] | several | - | WP_040662312.1 or WP_040663419.1 | -
Phosphatidylglycerophosphate transport via ABC system (n-C16:1, periplasm) | ATP [cytosol] + H2O [cytosol] + Phosphatidylglycerophosphate (dihexadec-9-enoyl, n-C16:1) [cytosol] -> ADP [cytosol] + H+ [cytosol] + Phosphate [cytosol] + Phosphatidylglycerophosphate (dihexadec-9-enoyl, n-C16:1) [periplasm] | several | - | WP_040662312.1 or WP_040663419.1 | -
Phosphatidylglycerophosphate transport via ABC system (n-C18:0, periplasm) | ATP [cytosol] + H2O [cytosol] + Phosphatidylglycerophosphate (dioctadecanoyl, n-C18:0) [cytosol] -> ADP [cytosol] + H+ [cytosol] + Phosphate [cytosol] + Phosphatidylglycerophosphate (dioctadecanoyl, n-C18:0) [periplasm] | several | - | WP_040662312.1 or WP_040663419.1 | -
Phosphatidylglycerophosphate transport via ABC system (n-C18:1, periplasm) | ATP [cytosol] + H2O [cytosol] + Phosphatidylglycerophosphate (dioctadec-11-enoyl, n-C18:1) [cytosol] -> ADP [cytosol] + H+ [cytosol] + Phosphate [cytosol] + Phosphatidylglycerophosphate (dioctadec-11-enoyl, n-C18:1) [periplasm] | several | - | WP_040662312.1 or WP_040663419.1 | -
Phosphate transport in via three Na+ symporter (periplasm) | 3 Sodium [periplasm] + Phosphate [periplasm] -> 3 Sodium [cytosol] + Phosphate [cytosol] | several | - | WP_040660804.1 | -
Inorganic diphosphatase (one proton translocation) (periplasm) | H2O [cytosol] + Diphosphate [cytosol] -> 2 Phosphate [cytosol] + H+ [periplasm] | several | 3.6.1.1 | WP_040658515.1 | -
Na+/Propionate symporter (periplasm) | Sodium [periplasm] + Propionate (n-C3:0) [periplasm] -> Sodium [cytosol] + Propionate (n-C3:0) [cytosol] | several | - | WP_040664283.1 | -
L-proline reversible transport via proton symport (periplasm) | H+ [periplasm] + L-Proline [periplasm] <-> H+ [cytosol] + L-Proline [cytosol] | several | - | - | -
Na+/Proline-L symporter (periplasm) | Sodium [periplasm] + L-Proline [periplasm] -> Sodium [cytosol] + L-Proline [cytosol] | several | - | WP_040664283.1 | -
Salmochelin S4 transport via ABC system periplasm | ATP [cytosol] + H2O [cytosol] + Salmochelin-S4 [cytosol] -> ADP [cytosol] + H+ [cytosol] + Phosphate [cytosol] + Salmochelin-S4 [periplasm] | several | - | WP_040661671.1 | -
L-serine reversible transport via proton symport (periplasm) | H+ [periplasm] + L-Serine [periplasm] <-> H+ [cytosol] + L-Serine [cytosol] | several | - | - | -
L-serine via sodium symport (periplasm) | Sodium [periplasm] + L-Serine [periplasm] -> Sodium [cytosol] + L-Serine [cytosol] | several | - | WP_040663917.1 | -
L-threonine reversible transport via proton symport (periplasm) | H+ [periplasm] + L-Threonine [periplasm] <-> H+ [cytosol] + L-Threonine [cytosol] | several | - | - | -
L-threonine  via sodium symport (periplasm) | Sodium [periplasm] + L-Threonine [periplasm] -> Sodium [cytosol] + L-Threonine [cytosol] | several | - | WP_040663917.1 | -
L-tryptophan reversible transport via proton symport (periplasm) | H+ [periplasm] + L-Tryptophan [periplasm] <-> H+ [cytosol] + L-Tryptophan [cytosol] | several | - | - | -
Xanthine transport in via proton symport (periplasm) | H+ [periplasm] + Xanthine [periplasm] -> H+ [cytosol] + Xanthine [cytosol] | several | - | WP_040662030.1 | -
Xanthine reversible transport (periplasm) | Xanthine [periplasm] <-> Xanthine [cytosol] | several | - | - | -
Arsenate reversible transport via symport (periplasm) | H+ [periplasm] + Arsenate [periplasm] <-> Arsenate [cytosol] + H+ [cytosol] | several | - | - | -
Arsenate transporter via sodium antiport (periplasm) | Arsenate [cytosol] + Sodium [periplasm] -> Sodium [cytosol] + Arsenate [periplasm] | several | - | WP_018213997.1 | -
Chromate transport via ABC system (periplasm) | ATP [cytosol] + H2O [cytosol] + Chromate [periplasm] -> ADP [cytosol] + H+ [cytosol] + Phosphate [cytosol] + Chromate [cytosol] | several | - | - | -
Chromate transport out via proton antiport (cytoplasm to periplasm) | H+ [periplasm] + Chromate [cytosol] -> H+ [cytosol] + Chromate [periplasm] | several | - | WP_040659025.1 and WP_040663404.1 | -
Glutathione export via ABC system (cytoplasm to periplasm) | ATP [cytosol] + Reduced glutathione [cytosol] + H2O [cytosol] -> ADP [cytosol] + H+ [cytosol] + Phosphate [cytosol] + Reduced glutathione [periplasm] | several | - | WP_040661668.1 | -
Reduced glutathione via ABC system (periplasm) | ATP [cytosol] + H2O [cytosol] + Reduced glutathione [periplasm] -> ADP [cytosol] + Reduced glutathione [cytosol] + H+ [cytosol] + Phosphate [cytosol] | several | - | - | -
Succinate transport via proton symport (2 H) (periplasm) | 2 H+ [periplasm] + Succinate [periplasm] -> 2 H+ [cytosol] + Succinate [cytosol] | several | - | WP_040663469.1 | -
Succinate transport out via proton antiport (periplasm) | Succinate [cytosol] + H+ [periplasm] -> H+ [cytosol] + Succinate [periplasm] | several | - | - | -

Genes: WP_081579624.1, WP_018213997.1, WP_040663469.1, WP_040659025.1, WP_040663404.1, WP_040658532.1, WP_040659474.1, WP_040660785.1, WP_040659473.1, WP_040664072.1, WP_040658632.1, WP_040659430.1, WP_040661671.1, WP_040660822.1, WP_040660824.1, WP_051131607.1, WP_040663080.1, WP_040659268.1, WP_040661668.1, WP_040662030.1, WP_040661414.1, WP_051131483.1, WP_040658651.1, WP_040660418.1, WP_051131467.1, WP_040662312.1, WP_040663419.1, WP_040660804.1, WP_040658515.1, WP_040664283.1, WP_040663917.1